One subsystem of EMBL GEMs Propionibacterium humerusii P08, a genome-scale metabolic model of Propionibacterium humerusii P08: 3 reactions and 1 gene.
The model file names no subsystems; reactions are grouped by the subsystem or pathway that their identifiers have in BiGG, VMH, KEGG or MetaCyc, so a group may be only a fragment of its pathway.

1. Galactose 1 phosphate uridylyltransferase, EC 2.7.7.64
   Alpha-D-Galactose 1-phosphate + H+ + UTP ⇌ Diphosphate + UDPgalactose  (cytosol)
   Genes: WP_081414894.1

2. Beta-glucuronidase (tryptophanyl)
   H2O + Tryptophanyl-beta-D-glucuronide → D-Glucuronate + H+ + L-Tryptophan  (cytosol)

3. Glucuronosyltransferase (tryptophanyl)
   L-Tryptophan + UDP-D-glucuronate ⇌ UDP + Tryptophanyl-beta-D-glucuronide  (cytosol)

Subsystem: Galactose metabolism